One subsystem of AGORA 1.03 Bifidobacterium adolescentis ATCC 15703, a genome-scale metabolic model of Bifidobacterium adolescentis ATCC 15703: 6 reactions and 2 genes.

1. Glycolaldehyde Dehydrogenase, EC 1.2.1.21
   glycolaldehyde + H2O + NAD+ → glycolate + 2 H+ + NADH  (cytosol)

2. Glycolate dehydrogenase (NAD)
   glycolate + NAD+ ⇌ glyoxylate + H+ + NADH  (cytosol)

3. glyoxalate carboligase, EC 4.1.1.47
   2 glyoxylate + H+ → 2-Hydroxy-3-oxopropanoate + CO2  (cytosol)

4. tartronate semialdehyde reductase, EC 1.1.1, 1.1.1.60
   2-Hydroxy-3-oxopropanoate + H+ + NADH ⇌ D-glycerate + NAD+  (cytosol)

5. lacaldehyde reductase (S-propane-1,2-diol forming), EC 1.1.1.77
   H+ + (S)-lactaldehyde + NADH ⇌ (S)-propane-1,2-diol + NAD+  (cytosol)
   Genes: 367928.17.peg.430

6. Phosphoglycolate Phosphatase, EC 3.1.3.18
   2-phosphonatoglycolate(3-) + H2O → glycolate + phosphate  (cytosol)
   Genes: 367928.17.peg.880

Subsystem: Glyoxylate and dicarboxylate metabolism